1-butanol autotrophic biosynthesis (engineered) in an organism or community that the file does not name
Subsystem of output_orthofinder_from_ec042 (PaulineGHG/aucomana), a genome-scale metabolic model of an organism or community that the file does not name. It holds 5 reactions and 7 genes.

1. enolase (2PGADEHYDRAT-RXN)
   2-phospho-D-glycerate <=> H2O + phosphoenolpyruvate  (cytosol)
   Genes: EcHS_A2923

2. pyruvate kinase I (PEPDEPHOS-RXN)
   phosphoenolpyruvate + ADP + H+ => pyruvate + ATP  (cytosol)
   Genes: (EcHS_A1947) or (EcHS_A1757)

3. dihydrolipoamide acetyltransferase component (E2) of pyruvate dehydrogenase (PYRUVDEH-RXN)
   pyruvate + CoA + NAD+ => acetyl-CoA + CO2 + NADH  (cytosol)
   Genes: EcHS_A0119

4. phosphoglycerate mutase 2 (3PGAREARR-RXN)
   2-phospho-D-glycerate <=> 3-phospho-D-glycerate  (cytosol)
   Genes: (EcHS_A3824) or (EcHS_A4631)

5. phosphoglycerate kinase (PHOSGLYPHOS-RXN)
   3-phospho-D-glycerate + ATP <=> 3-phospho-D-glyceroyl phosphate + ADP  (cytosol)
   Genes: EcHS_A3084